Fatty acid biosynthesis in Hoylesella buccalis ATCC 35310
Subsystem of 679190.3 (emmamglass/bacterialvaginosis_interactions), a genome-scale metabolic model of Hoylesella buccalis ATCC 35310. It holds 41 reactions and 9 genes.
The model file names no subsystems; reactions are grouped by the subsystem or pathway that their identifiers have in BiGG, VMH, KEGG or MetaCyc, so a group may be only a fragment of its pathway.
The model names genes by KEGG entries, such as pdn:HMPREF9137_0362. These are probably homologs, not this organism's own genes.

- Myristoyl-ACP + NAD <-> (2E)-Tetradecenoyl-[acp] + NADH + 2 H+ in the cytosol. C-acyltransferase(decarboxylating, oxoacyl- and enoyl-reducing) (EC 1.3.1.9, 2.3.1.86), encoded by pdn:HMPREF9137_0362.
- NADP + Myristoyl-ACP <-> NADPH + 2 H+ + (2E)-Tetradecenoyl-[acp] in the cytosol. C-acyltransferase(decarboxylating, oxoacyl- and enoyl-reducing and (EC 1.3.1.10, 2.3.1.85), encoded by pdn:HMPREF9137_0362.
- HMA <-> H2O + (2E)-Tetradecenoyl-[acp] in the cytosol. Fatty-Acid Synthase (EC 2.3.1.85, 2.3.1.86, 4.2.1.59), encoded by pdn:HMPREF9137_0004.
- (R)-3-Hydroxyoctanoyl-[acyl-carrier protein] <-> H2O + (2E)-Octenoyl-[acp] in the cytosol. Fatty-Acid Synthase (EC 2.3.1.85, 2.3.1.86, 4.2.1.58), encoded by pdn:HMPREF9137_0004.
- (2E)-Octenoyl-[acp] + NADPH + H+ <-> Octanoyl-ACP + NADP in the cytosol. Enoyl-[Acyl-Carrier-Protein] Reductase (Nadph) (N-C8:0) (EC 1.3.1.10, 1.3.1.39, 2.3.1.85), encoded by pdn:HMPREF9137_0362.
- NAD + Octanoyl-ACP <-> NADH + H+ + (2E)-Octenoyl-[acp] in the cytosol. Trans Oct-2-Enoyl-[Acp] Reductase (EC 1.3.1.9, 2.3.1.86), encoded by pdn:HMPREF9137_0362.
- Octanoyl-ACP + Malonyl-acyl-carrierprotein- <-> CO2 + 3-oxodecanoyl-acp + ACP in the cytosol. 3-oxo-decanoyl-[acyl-carrier protein] synthase (EC 2.3.1.179, 2.3.1.180, 2.3.1.41), encoded by pdn:HMPREF9137_0496.
- NADP + (R)-3-Hydroxydecanoyl-[acyl-carrier protein] <-> 3-oxodecanoyl-acp + NADPH + H+ in the cytosol. (3R)-3-Hydroxydecanoyl-[acyl-carrier-protein]:NADP+ oxidoreductase (EC 1.1.1.100, 2.3.1.85, 2.3.1.86), encoded by emg:BBD33_15380 or pdt:Prede_2095.
- Malonyl-CoA + H+ + ACP <-> Malonyl-acyl-carrierprotein- + CoA in the cytosol. FabD (EC 2.3.1.39, 2.3.1.85, 2.3.1.86), encoded by peo:AS203_08760.
- Butyryl-ACP + Malonyl-acyl-carrierprotein- <-> CO2 + 3-Oxohexanoyl-[acp] + ACP in the cytosol. 3-oxo-hexanoyl-[acyl-carrier protein] synthase (EC 2.3.1.179, 2.3.1.180, 2.3.1.41), encoded by pdn:HMPREF9137_0496.
- NADP + D-3-Hydroxyhexanoyl-[acp] <-> 3-Oxohexanoyl-[acp] + NADPH in the cytosol. 3-Hydroxyhexanoyl-[Acyl-Carrier Protein] Reductase (EC 1.1.1.100, 2.3.1.85, 2.3.1.86), encoded by emg:BBD33_15380 or pdt:Prede_2095.
- Myristoyl-ACP + Malonyl-acyl-carrierprotein- <-> CO2 + 3-oxohexadecanoyl-acp + ACP in the cytosol. 3-oxoacyl-[acyl-carrier-protein] synthase (EC 2.3.1.179, 2.3.1.180, 2.3.1.41), encoded by pdn:HMPREF9137_0496.
- NADP + 2 H+ + R-3-hydroxypalmitoyl-acyl-carrierprotein- <-> 3-oxohexadecanoyl-acp + NADPH in the cytosol. (3R)-3-Hydroxypalmitoyl-[acyl-carrier-protein]:NADP+ oxidoreductase (EC 1.1.1.100, 2.3.1.85, 2.3.1.86), encoded by emg:BBD33_15380 or pdt:Prede_2095.
- Dodecanoyl-ACP + Malonyl-acyl-carrierprotein- <-> CO2 + 3-oxotetradecanoyl-acp + ACP in the cytosol. Beta-Ketoacyl-Acp Synthetase (EC 2.3.1.179, 2.3.1.180, 2.3.1.41), encoded by pdn:HMPREF9137_0496.
- NADP + HMA <-> 3-oxotetradecanoyl-acp + NADPH in the cytosol. 3-Oxo-Meristoyl-[Acyl-Carrier Protein] Reductase (EC 1.1.1.100, 2.3.1.85, 2.3.1.86), encoded by emg:BBD33_15380 or pdt:Prede_2095.
- H+ + Hexanoyl-ACP + Malonyl-acyl-carrierprotein- <-> CO2 + 3-oxooctanoyl-acp + ACP in the cytosol. 3-oxo-octanoyl-[acyl-carrier protein] synthase (EC 2.3.1.179, 2.3.1.180, 2.3.1.41), encoded by pdn:HMPREF9137_0496.
- NADP + (R)-3-Hydroxyoctanoyl-[acyl-carrier protein] <-> 3-oxooctanoyl-acp + NADPH + H+ in the cytosol. (3R)-3-Hydroxyoctanoyl-[acyl-carrier-protein]:NADP+ oxidoreductase (EC 1.1.1.100, 2.3.1.85, 2.3.1.86), encoded by emg:BBD33_15380 or pdt:Prede_2095.
- Acetyl-ACP + Malonyl-acyl-carrierprotein- <-> CO2 + Acetoacetyl-ACP + ACP in the cytosol. Acetoacetyl-[Acyl-Carrier Protein] Synthase (EC 2.3.1.179, 2.3.1.180, 2.3.1.41), encoded by pdn:HMPREF9137_0496.
- NADP + (R)-3-Hydroxybutanoyl-[acyl-carrier protein] <-> Acetoacetyl-ACP + NADPH in the cytosol. (3R)-3-Hydroxybutanoyl-[acyl-carrier protein]:NADP+ oxidoreductase (EC 1.1.1.100, 2.3.1.85, 2.3.1.86), encoded by emg:BBD33_15380 or pdt:Prede_2095.
- Decanoyl-ACP + Malonyl-acyl-carrierprotein- <-> CO2 + 3-oxododecanoyl-acp + ACP in the cytosol. 3-oxo-dodecanoyl-[acyl-carrier protein] synthase (EC 2.3.1.179, 2.3.1.180, 2.3.1.41), encoded by pdn:HMPREF9137_0496.
- NADP + D-3-Hydroxydodecanoyl-[acp] <-> 3-oxododecanoyl-acp + NADPH in the cytosol. 3-Oxo-Dodecanoyl-[Acyl-Carrier Protein] Reductase (EC 1.1.1.100, 2.3.1.85, 2.3.1.86), encoded by emg:BBD33_15380 or pdt:Prede_2095.
- H+ + hexadecanoyl-acp + Malonyl-acyl-carrierprotein- <-> 3-Oxostearoyl-[acp] + CO2 + ACP in the cytosol. 3-Oxoacyl-[Acyl-Carrier-Protein] Synthase Homolog (EC 2.3.1.-, 2.3.1.179, 2.3.1.41), encoded by pdn:HMPREF9137_0496.
- H2O + Octanoyl-ACP <-> octanoate + H+ + ACP in the cytosol. Fatty-Acyl-Acp Hydrolase (N-C8:0) (EC 3.1.2.-, 3.1.2.14), encoded by poc:NCTC13071_00845.
- H2O + Decanoyl-ACP <-> Decanoate + H+ + ACP in the cytosol. Fatty-Acyl-Acp Hydrolase (N-C10:0) (EC 3.1.2.-, 3.1.2.14), encoded by poc:NCTC13071_00845.
- H2O + Dodecanoyl-ACP <-> ddca + H+ + ACP in the cytosol. 3.1.2.21-RXN (EC 3.1.2.14), encoded by poc:NCTC13071_00845.
- D-3-Hydroxyhexanoyl-[acp] <-> H2O + (2E)-Hexenoyl-[acp] in the cytosol. Fatty-Acid Synthase (EC 2.3.1.85, 2.3.1.86, 4.2.1.58), encoded by pdn:HMPREF9137_0004.
- (2E)-Hexenoyl-[acp] + NADPH + H+ <-> Hexanoyl-ACP + NADP in the cytosol. Enoyl-[Acyl-Carrier-Protein] Reductase (Nadph) (N-C6:0) (EC 1.3.1.10, 1.3.1.39, 2.3.1.85), encoded by pdn:HMPREF9137_0362.
- NAD + Hexanoyl-ACP <-> NADH + H+ + (2E)-Hexenoyl-[acp] in the cytosol. Trans Hex-2-Enoyl-[Acp]-Reductase (EC 1.3.1.9, 2.3.1.86), encoded by pdn:HMPREF9137_0362.
- (R)-3-Hydroxydecanoyl-[acyl-carrier protein] <-> H2O + H+ + (2E)-Decenoyl-[acp] in the cytosol. Fatty-Acid Synthase (EC 2.3.1.85, 2.3.1.86, 4.2.1.58), encoded by pdn:HMPREF9137_0004.
- Decanoyl-ACP + NAD <-> (2E)-Decenoyl-[acp] + NADH + 2 H+ in the cytosol. 2enoyl-acp reductase (c10:0) (EC 1.3.1.9, 2.3.1.86), encoded by pdn:HMPREF9137_0362.
- NADPH + 2 H+ + (2E)-Decenoyl-[acp] <-> NADP + Decanoyl-ACP in the cytosol. Enoyl-[Acyl-Carrier-Protein] Reductase (Nadph) (N-C10:0) (EC 1.3.1.10, 2.3.1.85), encoded by pdn:HMPREF9137_0362.
- (R)-3-Hydroxybutanoyl-[acyl-carrier protein] <-> H2O + But-2-enoyl-[acyl-carrier protein] in the cytosol. Crotonoyl-[Acyl-Carrier-Protein] Hydratase (EC 4.2.1.58), encoded by pdn:HMPREF9137_0004.
- Butyryl-ACP + NAD <-> But-2-enoyl-[acyl-carrier protein] + NADH + 2 H+ in the cytosol. 2enoyl-acp reductase (c4:0) (EC 1.3.1.9, 2.3.1.86), encoded by pdn:HMPREF9137_0362.
- NADPH + 2 H+ + But-2-enoyl-[acyl-carrier protein] <-> NADP + Butyryl-ACP in the cytosol. Enoyl-[Acyl-Carrier-Protein] Reductase (Nadph) (N-C4:0) (EC 1.3.1.10), encoded by pdn:HMPREF9137_0362.
- D-3-Hydroxydodecanoyl-[acp] <-> H2O + (2E)-Dodecenoyl-[acp] in the cytosol. Fatty-Acid Synthase (EC 2.3.1.85, 2.3.1.86, 4.2.1.58), encoded by pdn:HMPREF9137_0004.
- Dodecanoyl-ACP + NAD <-> (2E)-Dodecenoyl-[acp] + NADH + 2 H+ in the cytosol. Trans Dodec-2-Enoyl-[Acp] Reductase (EC 1.3.1.9, 2.3.1.86), encoded by pdn:HMPREF9137_0362.
- NADPH + 2 H+ + (2E)-Dodecenoyl-[acp] <-> NADP + Dodecanoyl-ACP in the cytosol. Enoyl-[Acyl-Carrier-Protein] Reductase (Nadph) (N-C12:0) (EC 1.3.1.10, 1.3.1.39, 2.3.1.85), encoded by pdn:HMPREF9137_0362.
- R-3-hydroxypalmitoyl-acyl-carrierprotein- + 2 H+ <-> H2O + (2E)-Hexadecenoyl-[acp] in the cytosol. Fatty-Acid Synthase (EC 2.3.1.85, 2.3.1.86, 4.2.1.61), encoded by pdn:HMPREF9137_0004.
- (2E)-Hexadecenoyl-[acp] + NADPH + H+ <-> hexadecanoyl-acp + NADP in the cytosol. Hexadecanoyl-[Acyl-Carrier Protein:Malonyl-Coa (EC 1.3.1.10, 2.3.1.85), encoded by pdn:HMPREF9137_0362.
- NAD + hexadecanoyl-acp <-> NADH + H+ + (2E)-Hexadecenoyl-[acp] in the cytosol. 2enoyl-acp reductase (c16:0) (EC 1.3.1.9, 2.3.1.86), encoded by pdn:HMPREF9137_0362.
- Palmitate + ATP + CoA -> Palmitoyl-CoA + PPi + AMP + H+ in the cytosol. Acyl-Coenzyme A Ligase (EC 6.2.1.3), encoded by peo:AS203_04735 or pdt:Prede_0119.